One subsystem of Path2Models BMID000000141791, a genome-scale metabolic model of Burkholderia ambifaria (strain ATCC BAA-244 / AMMD): 4 reactions and 8 genes.
The model assigns no subsystems; reactions are grouped by the KEGG pathway of their KEGG reaction, so a group may be only a fragment of its pathway. Arrows are two-way because the pipeline did not curate directions.

- H(+) + NADH(2-) + retinal <-> all-trans-retinol + NAD(+) in the intracellular. retinol:NAD+ oxidoreductase (EC 1.1.1.1, 1.1.1.105), encoded by Bamb_3412 or Bamb_3811 or Bamb_3870 or Bamb_6311.
- H(+) + retinal + NADPH <-> all-trans-retinol + NADP(+) in the intracellular. retinol: NADP+ oxidoreductase (EC 1.1.1.-, 1.1.1.105, 1.1.1.300), encoded by Bamb_3412 or Bamb_3811 or Bamb_3870 or Bamb_6311.
- H2O + all-trans-retinyl palmitate <-> H(+) + palmitate + all-trans-retinol in the intracellular. retinyl-palmitate palmitohydrolase (EC 3.1.1.-, 3.1.1.1, 3.1.1.13, 3.1.1.21, 3.1.1.3, 3.1.1.64), encoded by MetaCyc_GH48_3530_MONOMER or MetaCyc_GH48_2718_MONOMER.
- H2O + dioxygen + retinal <-> H(+) + hydrogen peroxide + retinoate in the intracellular. Retinal:oxygen oxidoreductase (EC 1.2.3.1, 1.2.3.11), encoded by MetaCyc_GH48_5829_MONOMER or MetaCyc_GH48_4282_MONOMER.

Subsystem: Retinol metabolism